One subsystem of tarmodelcandida_based on seq (hongzhonglu/AlphaGEM), a genome-scale metabolic model of an organism or community that the file does not name: 43 reactions and 12 genes.

reaction | equation | compartment | EC | gene rule | PMID
acetyl-CoA carboxylase, reaction | acetyl-CoA + ATP + bicarbonate => ADP + H+ + malonyl-CoA + phosphate | cytosol | 6.3.4.14 | A0A1D8PUA1 and A0A1D8PRR7 | -
fatty-acyl-CoA synthase (n-C16:0CoA) | acetyl-CoA + 21 H+ + 7 malonyl-CoA + 14 NADPH => 7 CO2 + 7 CoA + 7 H2O + 14 NADP(+) + palmitoyl-CoA | cytosol | 2.3.1.86 | Q5A4W7 and A0A1D8PK65 | 22345606
fatty-acyl-CoA synthase (n-C18:0CoA) | acetyl-CoA + 24 H+ + 8 malonyl-CoA + 16 NADPH => 8 CO2 + 8 CoA + 8 H2O + 16 NADP(+) + stearoyl-CoA | cytosol | 2.3.1.86 | Q5A4W7 and A0A1D8PK65 | 22345606
fatty-acid--CoA ligase (decanoate) | ATP + CoA + decanoate <=> AMP + decanoyl-CoA + diphosphate | compartment p | 6.2.1.3 | A0A1D8PHL1 | -
fatty-acid--CoA ligase (dodecanoate) | ATP + CoA + laurate <=> AMP + diphosphate + lauroyl-CoA | compartment p | 6.2.1.3 | A0A1D8PHL1 | -
fatty-acid--CoA ligase (hexadecanoate) | ATP + CoA + palmitate <=> AMP + diphosphate + palmitoyl-CoA | compartment p | 6.2.1.3 | A0A1D8PHL1 | -
fatty-acid--CoA ligase (octanoate) | ATP + CoA + octanoate <=> AMP + diphosphate + octanoyl-CoA | compartment p | 6.2.1.3 | A0A1D8PHL1 | -
fatty-acid--CoA ligase (tetradecanoate) | ATP + CoA + myristate <=> AMP + diphosphate + myristoyl-CoA | compartment p | 6.2.1.3 | A0A1D8PHL1 | -
fatty-acid--CoA ligase (tetradecanoate), ER membrane | CoA + ATP + myristate <=> myristoyl-CoA + AMP + diphosphate | erm | 6.2.1.3 | A0A1D8PU56 | 22345606
fatty-acid--CoA ligase (hexadecanoate), ER membrane | CoA + ATP + palmitate <=> palmitoyl-CoA + AMP + diphosphate | erm | 6.2.1.3 | A0A1D8PU56 | 22345606
fatty-acid--CoA ligase (hexadecenoate), ER membrane | CoA + ATP + palmitoleate <=> palmitoleoyl-CoA(4-) + AMP + diphosphate | erm | 6.2.1.3 | A0A1D8PU56 | 22345606
fatty-acid--CoA ligase (octadecanoate), ER membrane | CoA + ATP + stearate <=> stearoyl-CoA + AMP + diphosphate | erm | 6.2.1.3 | A0A1D8PU56 | 22345606
fatty-acid--CoA ligase (octadecenoate), ER membrane | CoA + ATP + oleate <=> oleoyl-CoA + AMP + diphosphate | erm | 6.2.1.3 | A0A1D8PU56 | 22345606
fatty-acid--CoA ligase (tetradecanoate), lipid particle | CoA + ATP + myristate <=> diphosphate + AMP + myristoyl-CoA | lp | 6.2.1.3 | A0A1D8PU56 | 22345606
fatty-acid--CoA ligase (hexadecanoate), lipid particle | CoA + ATP + palmitate <=> diphosphate + AMP + palmitoyl-CoA | lp | 6.2.1.3 | A0A1D8PU56 | 22345606
fatty-acid--CoA ligase (hexadecenoate), lipid particle | CoA + ATP + palmitoleate <=> diphosphate + AMP + palmitoleoyl-CoA(4-) | lp | 6.2.1.3 | A0A1D8PU56 | 22345606
fatty-acid--CoA ligase (octadecanoate), lipid particle | CoA + ATP + stearate <=> diphosphate + AMP + stearoyl-CoA | lp | 6.2.1.3 | A0A1D8PU56 | 22345606
fatty-acid--CoA ligase (octadecenoate), lipid particle | CoA + ATP + oleate <=> diphosphate + AMP + oleoyl-CoA | lp | 6.2.1.3 | A0A1D8PU56 | 22345606
fatty-acid--CoA ligase (hexadecenoate), peroxisome | ATP + CoA + palmitoleate <=> AMP + diphosphate + palmitoleoyl-CoA(4-) | compartment p | 6.2.1.3 | A0A1D8PHL1 | 22345606
fatty-acid--CoA ligase (octadecanoate), peroxisome | ATP + CoA + stearate <=> AMP + diphosphate + stearoyl-CoA | compartment p | 6.2.1.3 | A0A1D8PHL1 | 22345606
fatty-acid--CoA ligase (octadecenoate), peroxisome | ATP + CoA + oleate <=> AMP + diphosphate + oleoyl-CoA | compartment p | 6.2.1.3 | A0A1D8PHL1 | 22345606
fatty-acid--CoA ligase (arachidate), cell envelope | ATP + CoA + arachidate <=> AMP + diphosphate + icosanoyl-CoA | ce | 6.2.1.3 | A0A1D8PU56 | 22345606
fatty-acid--CoA ligase (behenate), cell envelope | ATP + CoA + behenate <=> AMP + diphosphate + docosanoyl-CoA | ce | 6.2.1.3 | A0A1D8PU56 | 22345606
fatty-acid--CoA ligase (lignoceric acid), cell envelope | ATP + CoA + lignoceric acid <=> AMP + diphosphate + tetracosanoyl-CoA | ce | 6.2.1.3 | A0A1D8PU56 | 22345606
fatty-acid--CoA ligase (cerotic acid), cell envelope | ATP + CoA + cerotic acid <=> AMP + diphosphate + hexacosanoyl-CoA | ce | 6.2.1.3 | A0A1D8PU56 | 22345606
fatty-acid--CoA ligase (behenate), ER membrane | CoA + ATP + behenate <=> docosanoyl-CoA + AMP + diphosphate | erm | - | Q59NN4 | 22345606
fatty-acid--CoA ligase (lignoceric acid), ER membrane | CoA + ATP + lignoceric acid <=> tetracosanoyl-CoA + AMP + diphosphate | erm | - | Q59NN4 | 22345606
fatty-acid--CoA ligase (cerotic acid), ER membrane | CoA + ATP + cerotic acid <=> hexacosanoyl-CoA + AMP + diphosphate | erm | - | Q59NN4 | 22345606
fatty-acid--CoA ligase (behenate), lipid particle | CoA + ATP + behenate <=> diphosphate + AMP + docosanoyl-CoA | lp | - | Q59NN4 | 22345606
fatty-acid--CoA ligase (lignoceric acid), lipid particle | CoA + ATP + lignoceric acid <=> diphosphate + AMP + tetracosanoyl-CoA | lp | - | Q59NN4 | 22345606
fatty-acid--CoA ligase (cerotic acid), lipid particle | CoA + ATP + cerotic acid <=> diphosphate + AMP + hexacosanoyl-CoA | lp | - | Q59NN4 | 22345606
long-chain-fatty-acid---CoA ligase | ATP + CoA + (9Z,12Z)-octadecadienoate => AMP + diphosphate + trans-2,cis-9-octadecadienoyl-CoA | cytosol | 6.2.1.3 | A0A1D8PHL1 or A0A1D8PU56 | -
acetyl-CoA ACP transacylase | acetyl-CoA + ACP1 <=> acetyl-ACP + CoA | mitochondrion | - | Q5AHH7 | 15387819
B-ketoacyl-ACP synthase (acetoacetyl-ACP) | acetyl-ACP + carboxyacetyl-ACP + H+ => CO2 + ACP1 + acetoacetyl-ACP | mitochondrion | 2.3.1.41 | Q5ANC6 and Q5AHH7 | 8412701
malonyl-CoA-ACP transacylase | malonyl-CoA + ACP1 <=> carboxyacetyl-ACP + CoA | mitochondrion | 2.3.1.39 | Q5AHH7 and A0A1D8PT17 | 15387819
B-ketoacyl-ACP synthase (3-oxo-hexanoyl-ACP) | carboxyacetyl-ACP + H+ + butanoyl-ACP => CO2 + ACP1 + 3-oxo-hexanoyl-ACP | mitochondrion | 2.3.1.41 | Q5ANC6 and Q5AHH7 | 8412701
3-oxoacyl-ACP reductase (3-hydroxyhexanoyl-ACP) | H+ + NADPH + 3-oxo-hexanoyl-ACP => NADP(+) + 3-hydroxyhexanoyl-ACP | mitochondrion | 1.1.1.100 | Q5A845 | 9388293
3-hydroxyacyl-thioester dehydratase (trans-hex-2-enoyl-ACP) | 3-hydroxyhexanoyl-ACP <=> H2O + trans-hex-2-enoyl-ACP | mitochondrion | 4.2.1.- | A0A1D8PLR8 | 15387819
B-ketoacyl-ACP synthase (3-oxo-octanoyl-ACP) | carboxyacetyl-ACP + H+ + hexanoyl-ACP => CO2 + ACP1 + 3-oxo-octanoyl-ACP | mitochondrion | 2.3.1.41 | Q5ANC6 and Q5AHH7 | 8412701
3-oxoacyl-ACP reductase (3-hydroxyoctanoyl-ACP) | H+ + NADPH + 3-oxo-octanoyl-ACP => NADP(+) + 3-hydroxyoctanoyl-ACP | mitochondrion | 1.1.1.100 | Q5A845 | 9388293
3-hydroxyacyl-thioester dehydratase (trans-oct-2-enoyl-ACP) | 3-hydroxyoctanoyl-ACP <=> H2O + trans-oct-2-enoyl-ACP | mitochondrion | 4.2.1.- | A0A1D8PLR8 | 15387819
3-oxoacyl-ACP reductase (3-hydroxybutanoyl-ACP) | H+ + NADPH + acetoacetyl-ACP => NADP(+) + 3-hydroxybutanoyl-ACP | mitochondrion | 1.1.1.100 | Q5A845 | 9388293
3-hydroxyacyl-thioester dehydratase (trans-but-2-enoyl-ACP) | 3-hydroxybutanoyl-ACP <=> H2O + trans-but-2-enoyl-ACP | mitochondrion | 4.2.1.- | A0A1D8PLR8 | 15387819

Subsystem: Fatty acid biosynthesis